Fatty acid biosynthesis - Azotobacter vinelandii CA
KEGG pathway avl00061
Organism: Azotobacter vinelandii CA (Prokaryotes > Bacteria > other Gammaproteobacteria > Azotobacter)
The steps and any description are KEGG's general ones. This genome's genes are matched to them by orthology.
Class: Metabolism > Lipid metabolism

## Fatty acid biosynthesis, elongation (module M00083, complete in this genome)
1) Acetyl-[acyl-carrier protein] + Malonyl-[acyl-carrier protein] => Acetoacetyl-[acp]. Acetyl-[acyl-carrier protein] + Malonyl-[acyl-carrier protein] <=> Acetoacetyl-[acp] + CO2 + Acyl-carrier protein (R04355, EC 2.3.1.179, 2.3.1.41). Catalysed by 3-oxoacyl-[acyl-carrier-protein] synthase I: fabB (AvCA_29060); 3-oxoacyl-[acyl-carrier-protein] synthase II: fabF (AvCA_14940).
2) Acetoacetyl-[acp] <=> (3R)-3-Hydroxybutanoyl-[acyl-carrier protein]. (3R)-3-Hydroxybutanoyl-[acyl-carrier protein] + NADP+ <=> Acetoacetyl-[acp] + NADPH + H+ (R04533, EC 1.1.1.100). Catalysed by 3-oxoacyl-[acyl-carrier protein] reductase: AvCA_06560, fabG (AvCA_13430), fabG2 (AvCA_14920), AvCA_16730, AvCA_31000.
3) (3R)-3-Hydroxybutanoyl-[acyl-carrier protein] <=> But-2-enoyl-[acyl-carrier protein]. (3R)-3-Hydroxybutanoyl-[acyl-carrier protein] <=> But-2-enoyl-[acyl-carrier protein] + H2O (R04428, EC 4.2.1.59). Catalysed by 3-hydroxyacyl-[acyl-carrier protein] dehydratase / trans-2-decenoyl-[acyl-carrier protein] isomerase: fabA (AvCA_29050); 3-hydroxyacyl-[acyl-carrier-protein] dehydratase: fabZ (AvCA_38880).
4) But-2-enoyl-[acyl-carrier protein] <=> Butyryl-[acp]. Butyryl-[acp] + NAD+ <=> But-2-enoyl-[acyl-carrier protein] + NADH + H+ (R04429, EC 1.3.1.9). Catalysed by enoyl-[acyl-carrier protein] reductase I: fabI (AvCA_29690), AvCA_44040. Alternatively: Butyryl-[acp] + NADP+ <=> But-2-enoyl-[acyl-carrier protein] + NADPH + H+ (R04430, EC 1.3.1.10). Catalysed by enoyl-[acyl-carrier protein] reductase I: fabI, AvCA_44040.
5) Butyryl-[acp] + Malonyl-[acyl-carrier protein] => 3-Oxohexanoyl-[acp]. Butyryl-[acp] + Malonyl-[acyl-carrier protein] <=> 3-Oxohexanoyl-[acp] + CO2 + Acyl-carrier protein (R04952, EC 2.3.1.179, 2.3.1.41). Catalysed by 3-oxoacyl-[acyl-carrier-protein] synthase I: fabB; 3-oxoacyl-[acyl-carrier-protein] synthase II: fabF.
6) 3-Oxohexanoyl-[acp] <=> (3R)-3-Hydroxyhexanoyl-[acyl-carrier protein]. (3R)-3-Hydroxyhexanoyl-[acyl-carrier protein] + NADP+ <=> 3-Oxohexanoyl-[acp] + NADPH + H+ (R04953, EC 1.1.1.100). Catalysed by 3-oxoacyl-[acyl-carrier protein] reductase: AvCA_06560, fabG, fabG2, AvCA_16730, AvCA_31000.
7) (3R)-3-Hydroxyhexanoyl-[acyl-carrier protein] <=> trans-Hex-2-enoyl-[acp]. (3R)-3-Hydroxyhexanoyl-[acyl-carrier protein] <=> trans-Hex-2-enoyl-[acp] + H2O (R04954, EC 4.2.1.59). Catalysed by 3-hydroxyacyl-[acyl-carrier protein] dehydratase / trans-2-decenoyl-[acyl-carrier protein] isomerase: fabA; 3-hydroxyacyl-[acyl-carrier-protein] dehydratase: fabZ.
8) trans-Hex-2-enoyl-[acp] <=> Hexanoyl-[acp]. Hexanoyl-[acp] + NAD+ <=> trans-Hex-2-enoyl-[acp] + NADH + H+ (R04955, EC 1.3.1.9). Catalysed by enoyl-[acyl-carrier protein] reductase I: fabI, AvCA_44040. Alternatively: Hexanoyl-[acp] + NADP+ <=> trans-Hex-2-enoyl-[acp] + NADPH + H+ (R04956, EC 1.3.1.10). Catalysed by enoyl-[acyl-carrier protein] reductase I: fabI, AvCA_44040.
9) Hexanoyl-[acp] + Malonyl-[acyl-carrier protein] => 3-Oxooctanoyl-[acp]. Hexanoyl-[acp] + Malonyl-[acyl-carrier protein] <=> 3-Oxooctanoyl-[acp] + CO2 + Acyl-carrier protein (R04957, EC 2.3.1.179, 2.3.1.41). Catalysed by 3-oxoacyl-[acyl-carrier-protein] synthase I: fabB; 3-oxoacyl-[acyl-carrier-protein] synthase II: fabF.
10) 3-Oxooctanoyl-[acp] <=> (3R)-3-Hydroxyoctanoyl-[acyl-carrier protein]. (3R)-3-Hydroxyoctanoyl-[acyl-carrier protein] + NADP+ <=> 3-Oxooctanoyl-[acp] + NADPH + H+ (R04536, EC 1.1.1.100). Catalysed by 3-oxoacyl-[acyl-carrier protein] reductase: AvCA_06560, fabG, fabG2, AvCA_16730, AvCA_31000.
11) (3R)-3-Hydroxyoctanoyl-[acyl-carrier protein] <=> trans-Oct-2-enoyl-[acp]. (3R)-3-Hydroxyoctanoyl-[acyl-carrier protein] <=> trans-Oct-2-enoyl-[acp] + H2O (R04537, EC 4.2.1.59). Catalysed by 3-hydroxyacyl-[acyl-carrier protein] dehydratase / trans-2-decenoyl-[acyl-carrier protein] isomerase: fabA; 3-hydroxyacyl-[acyl-carrier-protein] dehydratase: fabZ.
12) trans-Oct-2-enoyl-[acp] <=> Octanoyl-[acp]. Octanoyl-[acp] + NAD+ <=> trans-Oct-2-enoyl-[acp] + NADH + H+ (R04958, EC 1.3.1.9). Catalysed by enoyl-[acyl-carrier protein] reductase I: fabI, AvCA_44040. Alternatively: Octanoyl-[acp] + NADP+ <=> trans-Oct-2-enoyl-[acp] + NADPH + H+ (R04959, EC 1.3.1.10). Catalysed by enoyl-[acyl-carrier protein] reductase I: fabI, AvCA_44040.
13) Octanoyl-[acp] + Malonyl-[acyl-carrier protein] => 3-Oxodecanoyl-[acp]. Octanoyl-[acp] + Malonyl-[acyl-carrier protein] <=> 3-Oxodecanoyl-[acp] + CO2 + Acyl-carrier protein (R04960, EC 2.3.1.179, 2.3.1.41). Catalysed by 3-oxoacyl-[acyl-carrier-protein] synthase I: fabB; 3-oxoacyl-[acyl-carrier-protein] synthase II: fabF.
14) 3-Oxodecanoyl-[acp] <=> (3R)-3-Hydroxydecanoyl-[acyl-carrier protein]. (3R)-3-Hydroxydecanoyl-[acyl-carrier protein] + NADP+ <=> 3-Oxodecanoyl-[acp] + NADPH (R04534, EC 1.1.1.100). Catalysed by 3-oxoacyl-[acyl-carrier protein] reductase: AvCA_06560, fabG, fabG2, AvCA_16730, AvCA_31000.
15) (3R)-3-Hydroxydecanoyl-[acyl-carrier protein] <=> trans-Dec-2-enoyl-[acp]. (3R)-3-Hydroxydecanoyl-[acyl-carrier protein] <=> trans-Dec-2-enoyl-[acp] + H2O (R04535, EC 4.2.1.59). Catalysed by 3-hydroxyacyl-[acyl-carrier protein] dehydratase / trans-2-decenoyl-[acyl-carrier protein] isomerase: fabA; 3-hydroxyacyl-[acyl-carrier-protein] dehydratase: fabZ.
16) trans-Dec-2-enoyl-[acp] <=> Decanoyl-[acp]. Decanoyl-[acp] + NAD+ <=> trans-Dec-2-enoyl-[acp] + NADH + H+ (R04961, EC 1.3.1.9). Catalysed by enoyl-[acyl-carrier protein] reductase I: fabI, AvCA_44040. Alternatively: Decanoyl-[acp] + NADP+ <=> trans-Dec-2-enoyl-[acp] + NADPH + H+ (R04962, EC 1.3.1.10). Catalysed by enoyl-[acyl-carrier protein] reductase I: fabI, AvCA_44040.
17) Decanoyl-[acp] + Malonyl-[acyl-carrier protein] => 3-Oxododecanoyl-[acp]. Decanoyl-[acp] + Malonyl-[acyl-carrier protein] <=> 3-Oxododecanoyl-[acp] + CO2 + Acyl-carrier protein (R04963, EC 2.3.1.179, 2.3.1.41). Catalysed by 3-oxoacyl-[acyl-carrier-protein] synthase I: fabB; 3-oxoacyl-[acyl-carrier-protein] synthase II: fabF.
18) 3-Oxododecanoyl-[acp] <=> (3R)-3-Hydroxydodecanoyl-[acyl-carrier protein]. (3R)-3-Hydroxydodecanoyl-[acyl-carrier protein] + NADP+ <=> 3-Oxododecanoyl-[acp] + NADPH + H+ (R04964, EC 1.1.1.100). Catalysed by 3-oxoacyl-[acyl-carrier protein] reductase: AvCA_06560, fabG, fabG2, AvCA_16730, AvCA_31000.
19) (3R)-3-Hydroxydodecanoyl-[acyl-carrier protein] <=> trans-Dodec-2-enoyl-[acp]. (3R)-3-Hydroxydodecanoyl-[acyl-carrier protein] <=> trans-Dodec-2-enoyl-[acp] + H2O (R04965, EC 4.2.1.59). Catalysed by 3-hydroxyacyl-[acyl-carrier protein] dehydratase / trans-2-decenoyl-[acyl-carrier protein] isomerase: fabA; 3-hydroxyacyl-[acyl-carrier-protein] dehydratase: fabZ.
20) trans-Dodec-2-enoyl-[acp] <=> Dodecanoyl-[acyl-carrier protein]. Dodecanoyl-[acyl-carrier protein] + NAD+ <=> trans-Dodec-2-enoyl-[acp] + NADH + H+ (R04724, EC 1.3.1.9). Catalysed by enoyl-[acyl-carrier protein] reductase I: fabI, AvCA_44040. Alternatively: Dodecanoyl-[acyl-carrier protein] + NADP+ <=> trans-Dodec-2-enoyl-[acp] + NADPH + H+ (R04725, EC 1.3.1.10). Catalysed by enoyl-[acyl-carrier protein] reductase I: fabI, AvCA_44040.
21) Dodecanoyl-[acyl-carrier protein] + Malonyl-[acyl-carrier protein] => 3-Oxotetradecanoyl-[acp]. Dodecanoyl-[acyl-carrier protein] + Malonyl-[acyl-carrier protein] <=> 3-Oxotetradecanoyl-[acp] + CO2 + Acyl-carrier protein (R04726, EC 2.3.1.179, 2.3.1.41). Catalysed by 3-oxoacyl-[acyl-carrier-protein] synthase I: fabB; 3-oxoacyl-[acyl-carrier-protein] synthase II: fabF.
22) 3-Oxotetradecanoyl-[acp] <=> (3R)-3-Hydroxytetradecanoyl-[acyl-carrier protein]. (3R)-3-Hydroxytetradecanoyl-[acyl-carrier protein] + NADP+ <=> 3-Oxotetradecanoyl-[acp] + NADPH + H+ (R04566, EC 1.1.1.100). Catalysed by 3-oxoacyl-[acyl-carrier protein] reductase: AvCA_06560, fabG, fabG2, AvCA_16730, AvCA_31000.
23) (3R)-3-Hydroxytetradecanoyl-[acyl-carrier protein] <=> trans-Tetradec-2-enoyl-[acp]. (3R)-3-Hydroxytetradecanoyl-[acyl-carrier protein] <=> trans-Tetradec-2-enoyl-[acp] + H2O (R04568, EC 4.2.1.59). Catalysed by 3-hydroxyacyl-[acyl-carrier protein] dehydratase / trans-2-decenoyl-[acyl-carrier protein] isomerase: fabA; 3-hydroxyacyl-[acyl-carrier-protein] dehydratase: fabZ.
24) trans-Tetradec-2-enoyl-[acp] <=> Tetradecanoyl-[acp]. Tetradecanoyl-[acp] + NAD+ <=> trans-Tetradec-2-enoyl-[acp] + NADH + H+ (R04966, EC 1.3.1.9). Catalysed by enoyl-[acyl-carrier protein] reductase I: fabI, AvCA_44040. Alternatively: Tetradecanoyl-[acp] + NADP+ <=> trans-Tetradec-2-enoyl-[acp] + NADPH + H+ (R04967, EC 1.3.1.10). Catalysed by enoyl-[acyl-carrier protein] reductase I: fabI, AvCA_44040.
25) Tetradecanoyl-[acp] + Malonyl-[acyl-carrier protein] => 3-Oxohexadecanoyl-[acp]. Tetradecanoyl-[acp] + Malonyl-[acyl-carrier protein] <=> 3-Oxohexadecanoyl-[acp] + CO2 + Acyl-carrier protein (R04968, EC 2.3.1.179, 2.3.1.41). Catalysed by 3-oxoacyl-[acyl-carrier-protein] synthase I: fabB; 3-oxoacyl-[acyl-carrier-protein] synthase II: fabF.
26) 3-Oxohexadecanoyl-[acp] <=> (3R)-3-Hydroxypalmitoyl-[acyl-carrier protein]. (3R)-3-Hydroxypalmitoyl-[acyl-carrier protein] + NADP+ <=> 3-Oxohexadecanoyl-[acp] + NADPH + H+ (R04543, EC 1.1.1.100). Catalysed by 3-oxoacyl-[acyl-carrier protein] reductase: AvCA_06560, fabG, fabG2, AvCA_16730, AvCA_31000.
27) (3R)-3-Hydroxypalmitoyl-[acyl-carrier protein] <=> trans-Hexadec-2-enoyl-[acp]. (3R)-3-Hydroxypalmitoyl-[acyl-carrier protein] <=> trans-Hexadec-2-enoyl-[acp] + H2O (R04544, EC 4.2.1.59). Catalysed by 3-hydroxyacyl-[acyl-carrier protein] dehydratase / trans-2-decenoyl-[acyl-carrier protein] isomerase: fabA; 3-hydroxyacyl-[acyl-carrier-protein] dehydratase: fabZ.
28) trans-Hexadec-2-enoyl-[acp] <=> Hexadecanoyl-[acp]. Hexadecanoyl-[acp] + NAD+ <=> trans-Hexadec-2-enoyl-[acp] + NADH + H+ (R04969, EC 1.3.1.9). Catalysed by enoyl-[acyl-carrier protein] reductase I: fabI, AvCA_44040. Alternatively: Hexadecanoyl-[acp] + NADP+ <=> trans-Hexadec-2-enoyl-[acp] + NADPH + H+ (R04970, EC 1.3.1.10). Catalysed by enoyl-[acyl-carrier protein] reductase I: fabI, AvCA_44040.

## Fatty acid biosynthesis, initiation (module M00082, complete in this genome)
1) Acetyl-CoA <=> Malonyl-CoA. ATP + Acetyl-CoA + HCO3- <=> ADP + Orthophosphate + Malonyl-CoA (R00742, EC 6.4.1.2). Catalysed by acetyl-CoA carboxylase, biotin carboxylase subunit: accC (AvCA_06950); acetyl-CoA carboxylase carboxyl transferase subunit alpha: accA (AvCA_38830); acetyl-CoA carboxylase carboxyl transferase subunit beta: accD (AvCA_34190); acetyl-CoA carboxylase biotin carboxyl carrier protein: accB (AvCA_06960).
2) Malonyl-CoA => Malonyl-[acyl-carrier protein]. Malonyl-CoA + Acyl-carrier protein <=> CoA + Malonyl-[acyl-carrier protein] (R01626, EC 2.3.1.39). Catalysed by [acyl-carrier-protein] S-malonyltransferase: fabD (AvCA_14910).
3) From the substrate of step 1: Acetyl-CoA => Acetyl-[acyl-carrier protein]. Reaction R01624. No gene is listed for this step.
4) Acetyl-[acyl-carrier protein] + Malonyl-[acyl-carrier protein] => Acetoacetyl-[acp]. Reaction R04355 (fabB, fabF), as in step 1 of module M00083.
- Alternative to steps 3-4: Acetyl-CoA + Malonyl-[acyl-carrier protein] => Acetoacetyl-[acp]. Acetyl-CoA + Malonyl-[acyl-carrier protein] <=> Acetoacetyl-[acp] + CoA + CO2 (R10707, EC 2.3.1.180). Catalysed by acetoacetyl-[acyl-carrier protein] synthase: AvCA_05510.

## Further reactions
- Hexadecanoic acid => Palmitoyl-CoA. ATP + Hexadecanoic acid + CoA <=> AMP + Palmitoyl-CoA + Diphosphate (R01280, EC 6.2.1.3). Catalysed by long-chain-fatty-acid---CoA ligase: AvCA_30140.
- Acyl-[acyl-carrier protein] + Malonyl-[acyl-carrier protein] => 3-Oxoacyl-[acyl-carrier protein]. Acyl-[acyl-carrier protein] + Malonyl-[acyl-carrier protein] <=> 3-Oxoacyl-[acyl-carrier protein] + CO2 + Acyl-carrier protein (R02768, EC 2.3.1.179, 2.3.1.41). Catalysed by 3-oxoacyl-[acyl-carrier-protein] synthase I: fabB; 3-oxoacyl-[acyl-carrier-protein] synthase II: fabF.
- 3-Oxoacyl-[acyl-carrier protein] <=> (3R)-3-Hydroxyacyl-[acyl-carrier protein]. (3R)-3-Hydroxyacyl-[acyl-carrier protein] + NADP+ <=> 3-Oxoacyl-[acyl-carrier protein] + NADPH + H+ (R02767, EC 1.1.1.100). Catalysed by 3-oxoacyl-[acyl-carrier protein] reductase: AvCA_06560, fabG, fabG2, AvCA_16730, AvCA_31000.
- (3R)-3-Hydroxyacyl-[acyl-carrier protein] <=> trans-2,3-Dehydroacyl-[acyl-carrier protein]. (3R)-3-Hydroxyacyl-[acyl-carrier protein] <=> trans-2,3-Dehydroacyl-[acyl-carrier protein] + H2O (R10208, EC 4.2.1.59). Catalysed by 3-hydroxyacyl-[acyl-carrier protein] dehydratase / trans-2-decenoyl-[acyl-carrier protein] isomerase: fabA; 3-hydroxyacyl-[acyl-carrier-protein] dehydratase: fabZ.
- trans-2,3-Dehydroacyl-[acyl-carrier protein] <=> Acyl-[acyl-carrier protein]. Acyl-[acyl-carrier protein] + NAD+ <=> trans-2,3-Dehydroacyl-[acyl-carrier protein] + NADH + H+ (R01403, EC 1.3.1.9). Catalysed by enoyl-[acyl-carrier protein] reductase I: fabI, AvCA_44040.
- trans-2,3-Dehydroacyl-[acyl-carrier protein] <=> Acyl-[acyl-carrier protein]. Acyl-[acyl-carrier protein] + NADP+ <=> trans-2,3-Dehydroacyl-[acyl-carrier protein] + NADPH + H+ (R01404, EC 1.3.1.10). Catalysed by enoyl-[acyl-carrier protein] reductase I: fabI, AvCA_44040.
- Hexadecanoyl-[acp] + Malonyl-[acyl-carrier protein] => 3-Oxostearoyl-[acp]. Hexadecanoyl-[acp] + Malonyl-[acyl-carrier protein] <=> 3-Oxostearoyl-[acp] + Acyl-carrier protein + CO2 (R07762, EC 2.3.1.179, 2.3.1.41). Catalysed by 3-oxoacyl-[acyl-carrier-protein] synthase I: fabB; 3-oxoacyl-[acyl-carrier-protein] synthase II: fabF.
- 3-Oxostearoyl-[acp] <=> (3R)-3-Hydroxyoctadecanoyl-[acyl-carrier protein]. 3-Oxostearoyl-[acp] + NADPH + H+ <=> (3R)-3-Hydroxyoctadecanoyl-[acyl-carrier protein] + NADP+ (R07763, EC 1.1.1.100). Catalysed by 3-oxoacyl-[acyl-carrier protein] reductase: AvCA_06560, fabG, fabG2, AvCA_16730, AvCA_31000.
- (3R)-3-Hydroxyoctadecanoyl-[acyl-carrier protein] <=> (2E)-Octadecenoyl-[acp]. (3R)-3-Hydroxyoctadecanoyl-[acyl-carrier protein] <=> (2E)-Octadecenoyl-[acp] + H2O (R07764, EC 2.3.1.-, 4.2.1.-). Catalysed by 3-hydroxyacyl-[acyl-carrier-protein] dehydratase: fabZ.
- (2E)-Octadecenoyl-[acp] <=> Octadecanoyl-[acyl-carrier protein]. (2E)-Octadecenoyl-[acp] + NADH + H+ <=> Octadecanoyl-[acyl-carrier protein] + NAD+ (R07765, EC 1.3.1.9). Catalysed by enoyl-[acyl-carrier protein] reductase I: fabI, AvCA_44040.
- trans-Dec-2-enoyl-[acp] <=> cis-Dec-3-enoyl-[acp] (R07639, EC 5.3.3.14). Catalysed by 3-hydroxyacyl-[acyl-carrier protein] dehydratase / trans-2-decenoyl-[acyl-carrier protein] isomerase: fabA.
- Long-chain fatty acid => Long-chain acyl-CoA. ATP + Long-chain fatty acid + CoA <=> AMP + Diphosphate + Long-chain acyl-CoA (R00390, EC 6.2.1.3). Catalysed by long-chain-fatty-acid---CoA ligase: AvCA_30140.

## Other genes on the map
- acpP (AvCA_14930): acyl carrier protein [K02078]

## Modules complete in this genome
- beta-Oxidation, acyl-CoA synthesis (M00086)
- Fatty acid biosynthesis, initiation (M00082)
- Fatty acid biosynthesis, elongation (M00083)
